Metabolic pathways - Glaciihabitans sp. INWT7 (part 5 of 6)
KEGG pathway gln01100
Organism: Glaciihabitans sp. INWT7 (Prokaryotes > Bacteria > Actinomycetota > Glaciihabitans)
The steps and any description are KEGG's general ones. This genome's genes are matched to them by orthology.

Further reactions
  Quercetin <=> Isoquercitrin. Isoquercitrin + H2O <=> Quercetin + beta-D-Glucose (R13065, EC 3.2.1.21). Catalysed by beta-glucosidase: F1C58_00210; beta-glucosidase: F1C58_00850.
  Itaconate <=> Itaconyl-CoA. ATP + Itaconate + CoA <=> ADP + Orthophosphate + Itaconyl-CoA (R02404, EC 6.2.1.5). Catalysed by succinyl-CoA synthetase alpha subunit: sucD; succinyl-CoA synthetase beta subunit: sucC.
  D-Fructose 6-phosphate <=> D-Fructose 1,6-bisphosphate. Diphosphate + D-Fructose 6-phosphate <=> Orthophosphate + D-Fructose 1,6-bisphosphate (R00764, EC 2.7.1.90). Catalysed by ATP-dependent phosphofructokinase / diphosphate-dependent phosphofructokinase: F1C58_00490.
  D-Ribulose 5-phosphate <=> D-Ribulose. ATP + D-Ribulose <=> ADP + D-Ribulose 5-phosphate (R01526, EC 2.7.1.16). Catalysed by L-ribulokinase: araB (F1C58_01860).
  GTP <=> Guanosine 3'-diphosphate 5'-triphosphate. ATP + GTP <=> AMP + Guanosine 3'-diphosphate 5'-triphosphate (R00429, EC 2.7.6.5). Catalysed by GTP diphosphokinase / guanosine-3',5'-bis(diphosphate) 3'-diphosphatase: F1C58_08285.
  Guanosine 3',5'-bis(diphosphate) <=> GDP. Guanosine 3',5'-bis(diphosphate) + H2O <=> GDP + Diphosphate (R00336, EC 3.1.7.2). Catalysed by GTP diphosphokinase / guanosine-3',5'-bis(diphosphate) 3'-diphosphatase: F1C58_08285.
  GDP <=> GTP. GTP + Pyruvate <=> GDP + Phosphoenolpyruvate (R00430, EC 2.7.1.40). Catalysed by pyruvate kinase: pyk.
  Guanine <=> GMP. GMP + Diphosphate <=> Guanine + 5-Phospho-alpha-D-ribose 1-diphosphate (R01229, EC 2.4.2.8). Catalysed by hypoxanthine phosphoribosyltransferase: hpt (F1C58_14770).
  Xanthine <=> Xanthosine 5'-phosphate. Xanthosine 5'-phosphate + Diphosphate <=> Xanthine + 5-Phospho-alpha-D-ribose 1-diphosphate (R02142, EC 2.4.2.8). Catalysed by hypoxanthine phosphoribosyltransferase: hpt.
  Xanthosine 5'-phosphate <=> Xanthosine. Xanthosine 5'-phosphate + H2O <=> Xanthosine + Orthophosphate (R02719, EC 3.1.3.5). Catalysed by 5'-nucleotidase: F1C58_14650, F1C58_15010; 5'-nucleotidase: F1C58_15340.
  Xanthosine <=> Xanthine. Xanthosine + Orthophosphate <=> Xanthine + alpha-D-Ribose 1-phosphate (R02297, EC 2.4.2.1). Catalysed by purine-nucleoside phosphorylase: F1C58_02860.
  dGTP <=> dGMP. dGTP + H2O <=> dGMP + Diphosphate (R01855, EC 3.6.1.-). Catalysed by XTP/dITP diphosphohydrolase: rdgB (F1C58_04655).
  dGTP <=> Deoxyguanosine. dGTP + H2O <=> Deoxyguanosine + Triphosphate (R01856, EC 3.1.5.1). Catalysed by dGTPase: F1C58_09015.
  Deoxyguanosine <=> dGMP. dGMP + H2O <=> Deoxyguanosine + Orthophosphate (R01968, EC 3.1.3.5). Catalysed by 5'-nucleotidase: F1C58_14650, F1C58_15010; 5'-nucleotidase: F1C58_15340.
  Deoxyguanosine <=> Guanine. Deoxyguanosine + Orthophosphate <=> Guanine + 2-Deoxy-D-ribose 1-phosphate (R01969, EC 2.4.2.1). Catalysed by purine-nucleoside phosphorylase: F1C58_02860.
  Tetrahydrofolate <=> 10-Formyltetrahydrofolate. 10-Formyltetrahydrofolate + H2O <=> Formate + Tetrahydrofolate (R00944, EC 3.5.1.10). Catalysed by formyltetrahydrofolate deformylase: purU (F1C58_13740).
  Folinic acid <=> 5,10-Methenyltetrahydrofolate. ATP + Folinic acid + H+ <=> ADP + Orthophosphate + 5,10-Methenyltetrahydrofolate (R02301, EC 6.3.3.2). Catalysed by 5-formyltetrahydrofolate cyclo-ligase: F1C58_13155.
  Tetrahydrofolate <=> 10-Formyltetrahydrofolate. L-Methionyl-tRNA + 10-Formyltetrahydrofolate <=> Tetrahydrofolate + N-Formylmethionyl-tRNA (R03940, EC 2.1.2.9). Catalysed by methionyl-tRNA formyltransferase: fmt (F1C58_08130).
  Tetrahydrofolate <=> 5,10-Methenyltetrahydrofolate. 5'-Phosphoribosylglycinamide + 5,10-Methenyltetrahydrofolate + H2O <=> 5'-Phosphoribosyl-N-formylglycinamide + Tetrahydrofolate (R04326, EC 2.1.2.2). Catalysed by phosphoribosylglycinamide formyltransferase 1: F1C58_13850.
  L-Methionine <=> Methanethiol. O-Acetyl-L-homoserine + Methanethiol <=> L-Methionine + Acetate (R00651, EC 2.5.1.49). Catalysed by O-acetylhomoserine (thiol)-lyase: F1C58_01605, F1C58_05130.
  Thiosulfate <=> Sulfite. Thiosulfate + Cyanide ion <=> Sulfite + Thiocyanate (R01931, EC 2.8.1.1). Catalysed by thiosulfate/3-mercaptopyruvate sulfurtransferase: F1C58_08450, F1C58_10375.
  Adenylyl sulfate <=> P1,P4-Bis(5'-adenosyl)tetraphosphate. Adenylyl sulfate + ATP <=> Sulfate + P1,P4-Bis(5'-adenosyl)tetraphosphate (R01618, EC 2.7.7.53). Catalysed by ATP adenylyltransferase: F1C58_08345.
  Adenosine <=> Adenine. Adenosine + Orthophosphate <=> Adenine + alpha-D-Ribose 1-phosphate (R01561, EC 2.4.2.1). Catalysed by purine-nucleoside phosphorylase: F1C58_02860.
  AMP <=> Adenine. AMP + Diphosphate <=> Adenine + 5-Phospho-alpha-D-ribose 1-diphosphate (R00190, EC 2.4.2.7). Catalysed by adenine phosphoribosyltransferase: F1C58_12290.
  P1,P4-Bis(5'-adenosyl)tetraphosphate <=> ADP. ADP + ATP <=> Orthophosphate + P1,P4-Bis(5'-adenosyl)tetraphosphate (R00126, EC 2.7.7.53). Catalysed by ATP adenylyltransferase: F1C58_08345.
  3',5'-Cyclic AMP <=> AMP. 3',5'-Cyclic AMP + H2O <=> AMP (R00191, EC 3.1.4.53). Catalysed by 3',5'-cyclic-AMP phosphodiesterase: F1C58_05900, F1C58_10990.
  dATP <=> dADP. dATP + Pyruvate <=> dADP + Phosphoenolpyruvate (R01138, EC 2.7.1.40). Catalysed by pyruvate kinase: pyk.
  dADP <=> dAMP. ATP + dAMP <=> ADP + dADP (R01547, EC 2.7.4.3). Catalysed by adenylate kinase: F1C58_14145.
  dAMP <=> Deoxyadenosine. dAMP + H2O <=> Deoxyadenosine + Orthophosphate (R02088, EC 3.1.3.5). Catalysed by 5'-nucleotidase: F1C58_14650, F1C58_15010; 5'-nucleotidase: F1C58_15340.
  Deoxyadenosine <=> Deoxyinosine. Deoxyadenosine + H2O <=> Deoxyinosine + Ammonia (R02556, EC 3.5.4.4). Catalysed by adenosine deaminase: F1C58_02830.
  Deoxyadenosine <=> Adenine. Deoxyadenosine + Orthophosphate <=> Adenine + 2-Deoxy-D-ribose 1-phosphate (R02557, EC 2.4.2.1). Catalysed by purine-nucleoside phosphorylase: F1C58_02860.
  1-(5'-Phosphoribosyl)-5-amino-4-imidazolecarboxamide <=> 5-Amino-4-imidazolecarboxyamide. 1-(5'-Phosphoribosyl)-5-amino-4-imidazolecarboxamide + Diphosphate <=> 5-Amino-4-imidazolecarboxyamide + 5-Phospho-alpha-D-ribose 1-diphosphate (R04378, EC 2.4.2.7). Catalysed by adenine phosphoribosyltransferase: F1C58_12290.
  Inosine <=> Hypoxanthine. Inosine + H2O <=> Hypoxanthine + D-Ribose (R01770, EC 3.2.2.2). Catalysed by inosine/uridine nucleosidase: F1C58_02825.
  Hypoxanthine <=> Deoxyinosine. Deoxyinosine + Orthophosphate <=> Hypoxanthine + 2-Deoxy-D-ribose 1-phosphate (R02748, EC 2.4.2.1). Catalysed by purine-nucleoside phosphorylase: F1C58_02860.
  IMP <=> Hypoxanthine. IMP + Diphosphate <=> Hypoxanthine + 5-Phospho-alpha-D-ribose 1-diphosphate (R01132, EC 2.4.2.8). Catalysed by hypoxanthine phosphoribosyltransferase: hpt.
  IMP <=> GMP. IMP + Ammonia + NADP+ <=> GMP + NADPH + H+ (R01134, EC 1.7.1.7). Catalysed by GMP reductase: F1C58_05045.
  Dimethylallyl diphosphate <=> tRNA containing 6-isopentenyladenosine. Dimethylallyl diphosphate + tRNA adenine <=> Diphosphate + tRNA containing 6-isopentenyladenosine (R01122, EC 2.5.1.75). Catalysed by tRNA dimethylallyltransferase: miaA (F1C58_06285).
  3-Methyl-2-oxobutanoic acid <=> [Dihydrolipoyllysine-residue (2-methylpropanoyl)transferase] S-(2-methylpropanoyl)dihydrolipoyllysine. 3-Methyl-2-oxobutanoic acid + Enzyme N6-(lipoyl)lysine <=> [Dihydrolipoyllysine-residue (2-methylpropanoyl)transferase] S-(2-methylpropanoyl)dihydrolipoyllysine + CO2 (R01701, EC 1.2.4.4). Catalysed by 2-oxoisovalerate dehydrogenase E1 component subunit alpha: pdhA, F1C58_15925; 2-oxoisovalerate dehydrogenase E1 component subunit beta: F1C58_13030, F1C58_15920; 2-oxoisovalerate dehydrogenase E1 component: F1C58_02130.
  2-Oxobutanoate <=> 2-(alpha-Hydroxypropyl)thiamine diphosphate. 2-Oxobutanoate + Thiamin diphosphate <=> 2-(alpha-Hydroxypropyl)thiamine diphosphate + CO2 (R10996, EC 1.2.4.4). Catalysed by 2-oxoisovalerate dehydrogenase E1 component subunit alpha: pdhA, F1C58_15925; 2-oxoisovalerate dehydrogenase E1 component subunit beta: F1C58_13030, F1C58_15920; 2-oxoisovalerate dehydrogenase E1 component: F1C58_02130.
  2-(alpha-Hydroxypropyl)thiamine diphosphate <=> Enzyme N6-(S-propyldihydrolipoyl)lysine. 2-(alpha-Hydroxypropyl)thiamine diphosphate + Enzyme N6-(lipoyl)lysine <=> Enzyme N6-(S-propyldihydrolipoyl)lysine + Thiamin diphosphate (R10997, EC 1.2.4.4). Catalysed by 2-oxoisovalerate dehydrogenase E1 component subunit alpha: pdhA, F1C58_15925; 2-oxoisovalerate dehydrogenase E1 component subunit beta: F1C58_13030, F1C58_15920; 2-oxoisovalerate dehydrogenase E1 component: F1C58_02130.
  (S)-3-Methyl-2-oxopentanoic acid <=> [Dihydrolipoyllysine-residue (2-methylpropanoyl)transferase] S-(2-methylbutanoyl)dihydrolipoyllysine. (S)-3-Methyl-2-oxopentanoic acid + Enzyme N6-(lipoyl)lysine <=> [Dihydrolipoyllysine-residue (2-methylpropanoyl)transferase] S-(2-methylbutanoyl)dihydrolipoyllysine + CO2 (R04225, EC 1.2.4.4). Catalysed by 2-oxoisovalerate dehydrogenase E1 component subunit alpha: pdhA, F1C58_15925; 2-oxoisovalerate dehydrogenase E1 component subunit beta: F1C58_13030, F1C58_15920; 2-oxoisovalerate dehydrogenase E1 component: F1C58_02130.
  (S)-2-Methylbutanoyl-CoA <=> [Dihydrolipoyllysine-residue (2-methylpropanoyl)transferase] S-(2-methylbutanoyl)dihydrolipoyllysine. (S)-2-Methylbutanoyl-CoA + Enzyme N6-(dihydrolipoyl)lysine <=> CoA + [Dihydrolipoyllysine-residue (2-methylpropanoyl)transferase] S-(2-methylbutanoyl)dihydrolipoyllysine (R03174, EC 2.3.1.168). Catalysed by 2-oxoisovalerate dehydrogenase E2 component (dihydrolipoyl transacylase): F1C58_13035, F1C58_15915.
  alpha-D-Glucose <=> D-Fructose (R00878, EC 5.3.1.5). Catalysed by xylose isomerase: F1C58_01970.
  D-Fructose <=> D-Fructose 6-phosphate. ATP + D-Fructose <=> ADP + D-Fructose 6-phosphate (R00760, EC 2.7.1.4). Catalysed by fructokinase: F1C58_04135, F1C58_12325.
  D-Fructose 1-phosphate <=> Glycerone phosphate. D-Fructose 1-phosphate <=> Glycerone phosphate + D-Glyceraldehyde (R02568, EC 4.1.2.13). Catalysed by fructose-bisphosphate aldolase, class II: F1C58_00295, fbaA.
  D-Fructose 1-phosphate <=> D-Fructose 1,6-bisphosphate. ATP + D-Fructose 1-phosphate <=> ADP + D-Fructose 1,6-bisphosphate (R13203, EC 2.7.1.56). Catalysed by 1-phosphofructokinase: pfkB (F1C58_07970).
  alpha-D-Glucose <=> beta-D-Glucose (R01602, EC 5.1.3.3). Catalysed by aldose 1-epimerase: F1C58_13695.
  beta-D-Glucose <=> beta-D-Glucose 6-phosphate. ATP + beta-D-Glucose <=> ADP + beta-D-Glucose 6-phosphate (R01600, EC 2.7.1.2). Catalysed by glucokinase: F1C58_05835; glucokinase: F1C58_06625, F1C58_13795.
  beta-D-Glucose <=> beta-D-Glucose 6-phosphate. Polyphosphate + beta-D-Glucose <=> Polyphosphate + beta-D-Glucose 6-phosphate (R02187, EC 2.7.1.63). Catalysed by polyphosphate glucokinase: F1C58_08685.
  alpha-D-Glucose <=> Dextrin. Dextrin + H2O <=> D-Glucose + Dextrin (R01791, EC 3.2.1.10). Catalysed by oligo-1,6-glucosidase: F1C58_09795.
  CTP <=> CMP. CTP + H2O <=> CMP + Diphosphate (R00515, EC 3.6.1.-). Catalysed by nucleoside triphosphate pyrophosphatase: F1C58_02880.
  CMP <=> Cytidine. CMP + H2O <=> Cytidine + Orthophosphate (R00511, EC 3.1.3.5). Catalysed by 5'-nucleotidase: F1C58_14650, F1C58_15010; 5'-nucleotidase: F1C58_15340.
  Cytidine <=> Uridine. Cytidine + H2O <=> Uridine + Ammonia (R01878, EC 3.5.4.5). Catalysed by cytidine deaminase: F1C58_02810.
  Uridine <=> Uracil. Uridine + H2O <=> Uracil + D-Ribose (R01080, EC 3.2.2.3). Catalysed by inosine/uridine nucleosidase: F1C58_02825.
  Uracil <=> Cytosine. Cytosine + H2O <=> Uracil + Ammonia (R00974, EC 3.5.4.1). Catalysed by cytosine/creatinine deaminase: F1C58_03625.
  Uracil <=> Pseudouridine 5'-phosphate. Uracil + D-Ribose 5-phosphate <=> Pseudouridine 5'-phosphate + H2O (R01055, EC 4.2.1.70). Catalysed by pseudouridylate synthase: F1C58_01195.
  CDP <=> CMP. ATP + CMP <=> ADP + CDP (R00512, EC 2.7.4.25). Catalysed by CMP/dCMP kinase: cmk (F1C58_06405).
  dCTP <=> dUTP. dCTP + H2O <=> dUTP + Ammonia (R02325, EC 3.5.4.13). Catalysed by dCTP deaminase: F1C58_15515.
  dUDP <=> dUMP. ATP + dUMP <=> ADP + dUDP (R02098, EC 2.7.4.9). Catalysed by dTMP kinase: tmk.
  Cadaverine <=> 5-Aminopentanal. Cadaverine + H2O + Oxygen <=> 5-Aminopentanal + Ammonia + Hydrogen peroxide (R06740, EC 1.4.3.21). Catalysed by primary-amine oxidase: F1C58_01170.
  L-Serine <=> L-Cysteine. L-Serine + Hydrogen sulfide <=> L-Cysteine + H2O (R00891, EC 4.2.1.22). Catalysed by cystathionine beta-synthase: F1C58_01810.
  L-Serine <=> 5,10-Methylenetetrahydromethanopterin. L-Serine + 5,6,7,8-Tetrahydromethanopterin <=> 5,10-Methylenetetrahydromethanopterin + Glycine + H2O (R09099, EC 2.1.2.1). Catalysed by glycine hydroxymethyltransferase: F1C58_13730.
  Chitobiose <=> N-Acetyl-D-glucosamine. Chitobiose + H2O <=> 2 N-Acetyl-D-glucosamine (R00022, EC 3.2.1.52). Catalysed by beta-N-acetylhexosaminidase: nagZ (F1C58_13800).
  Uroporphyrinogen I <=> Coproporphyrinogen I. Uroporphyrinogen I <=> Coproporphyrinogen I + 4 CO2 (R04972, EC 4.1.1.37). Catalysed by uroporphyrinogen decarboxylase: hemE.
  Protoporphyrin <=> Magnesium protoporphyrin. ATP + Protoporphyrin + Magnesium cation + H2O <=> ADP + Orthophosphate + Magnesium protoporphyrin + 2 H+ (R03877, EC 6.6.1.1). Catalysed by magnesium chelatase subunit I: F1C58_07225.
  Heme <=> Heme O. Heme + H2O + trans,trans-Farnesyl diphosphate <=> Heme O + Diphosphate (R07411, EC 2.5.1.141). Catalysed by heme o synthase: F1C58_07810.
  Heme O <=> Heme A. Heme O + H2O + 2 Acceptor <=> Heme A + 2 Reduced acceptor (R07412, EC 1.17.99.9). Catalysed by heme a synthase: F1C58_07805.
  Heme <=> Biliverdin. Heme + 6 Reduced ferredoxin + 3 Oxygen + 6 H+ <=> Biliverdin + Fe2+ + CO + 6 Oxidized ferredoxin + 3 H2O (R11579, EC 1.14.15.20). Catalysed by heme oxygenase (biliverdin-producing, ferredoxin): F1C58_15845.
  Hydroxyproline <=> L-1-Pyrroline-3-hydroxy-5-carboxylate. Hydroxyproline + NAD+ <=> L-1-Pyrroline-3-hydroxy-5-carboxylate + NADH + H+ (R03291, EC 1.5.1.2). Catalysed by pyrroline-5-carboxylate reductase: proC.
  Hydroxyproline <=> L-1-Pyrroline-3-hydroxy-5-carboxylate. Hydroxyproline + NADP+ <=> L-1-Pyrroline-3-hydroxy-5-carboxylate + NADPH + H+ (R03293, EC 1.5.1.2). Catalysed by pyrroline-5-carboxylate reductase: proC.
  alpha-D-Ribose 1-phosphate <=> D-Ribose 5-phosphate (R01057, EC 5.4.2.2). Catalysed by phosphoglucomutase: F1C58_00880.
  UMP <=> UTP. UTP + H2O <=> UMP + Diphosphate (R00662, EC 3.6.1.-). Catalysed by nucleoside triphosphate pyrophosphatase: F1C58_02880.
  UMP <=> Uridine. UMP + H2O <=> Uridine + Orthophosphate (R00963, EC 3.1.3.5). Catalysed by 5'-nucleotidase: F1C58_14650, F1C58_15010; 5'-nucleotidase: F1C58_15340.
  UMP <=> Uracil. UMP + Diphosphate <=> Uracil + 5-Phospho-alpha-D-ribose 1-diphosphate (R00966, EC 2.4.2.9). Catalysed by uracil phosphoribosyltransferase: F1C58_01275; pyrimidine operon attenuation protein / uracil phosphoribosyltransferase: pyrR (F1C58_08190).
  Thiamin diphosphate <=> Thiamin monophosphate. Thiamin diphosphate + H2O <=> Thiamin monophosphate + Orthophosphate (R00615, EC 3.6.1.-). Catalysed by ribosome biogenesis GTPase / thiamine phosphate phosphatase: rsgA.
  Thiamin diphosphate <=> Thiamin triphosphate. Thiamin diphosphate + ADP <=> Thiamin triphosphate + AMP (R11319, EC 2.7.4.3). Catalysed by adenylate kinase: F1C58_14145.
  Inositol 1-phosphate <=> myo-Inositol. Inositol 1-phosphate + H2O <=> myo-Inositol + Orthophosphate (R01185, EC 3.1.3.25). Catalysed by myo-inositol-1(or 4)-monophosphatase: F1C58_01490.
  Menaquinone <=> Menaquinol. Menaquinone + H+ + NADH <=> Menaquinol + NAD+ (R02964, EC 1.6.5.2). Catalysed by NAD(P)H dehydrogenase (quinone): F1C58_07585.
  2-Polyprenyl-6-methoxy-1,4-benzoquinone <=> 2-Polyprenyl-3-methyl-6-methoxy-1,4-benzoquinone. 2-Polyprenyl-6-methoxy-1,4-benzoquinone + S-Adenosyl-L-methionine <=> 2-Polyprenyl-3-methyl-6-methoxy-1,4-benzoquinone + S-Adenosyl-L-homocysteine (R08774). Catalysed by demethylmenaquinone methyltransferase / 2-methoxy-6-polyprenyl-1,4-benzoquinol methylase: ubiE.
  Links Ubiquinol and Ubiquinone. 2 Ubiquinol + Oxygen + 4 H+ <=> 2 Ubiquinone + 2 H2O + 4 H+ (R11325, EC 7.1.1.7). Catalysed by cytochrome bd ubiquinol oxidase subunit I: F1C58_07250; cytochrome bd ubiquinol oxidase subunit II: cydB (F1C58_07255).
  L-Homocysteine <=> L-Methionine. S-Methyl-L-methionine + L-Homocysteine <=> 2 L-Methionine (R11063, EC 2.1.1.10). Catalysed by homocysteine S-methyltransferase: mmuM (F1C58_14640).
  meso-2,6-Diaminoheptanedioate <=> UDP-N-acetylmuramoyl-L-alanyl-gamma-D-glutamyl-meso-2,6-diaminopimelate. ATP + UDP-N-acetylmuramoyl-L-alanyl-D-glutamate + meso-2,6-Diaminoheptanedioate <=> ADP + Orthophosphate + UDP-N-acetylmuramoyl-L-alanyl-gamma-D-glutamyl-meso-2,6-diaminopimelate (R02788, EC 6.3.2.13). Catalysed by UDP-N-acetylmuramoyl-L-alanyl-D-glutamate--2,6-diaminopimelate ligase: F1C58_06685.
  UDP-N-acetylmuramoyl-L-alanyl-gamma-D-glutamyl-meso-2,6-diaminopimelate <=> UDP-N-acetylmuramoyl-L-alanyl-D-glutamyl-6-carboxy-L-lysyl-D-alanyl-D-alanine. ATP + UDP-N-acetylmuramoyl-L-alanyl-gamma-D-glutamyl-meso-2,6-diaminopimelate + D-Alanyl-D-alanine <=> ADP + Orthophosphate + UDP-N-acetylmuramoyl-L-alanyl-D-glutamyl-6-carboxy-L-lysyl-D-alanyl-D-alanine (R04617, EC 6.3.2.10). Catalysed by UDP-N-acetylmuramoyl-tripeptide--D-alanyl-D-alanine ligase: F1C58_06690.
  UDP-N-acetylmuramoyl-L-alanyl-D-glutamyl-6-carboxy-L-lysyl-D-alanyl-D-alanine <=> Undecaprenyl-diphospho-N-acetylmuramoyl-L-alanyl-D-glutamyl-meso-2,6-diaminopimeloyl-D-alanyl-D-alanine. UDP-N-acetylmuramoyl-L-alanyl-D-glutamyl-6-carboxy-L-lysyl-D-alanyl-D-alanine + di-trans,poly-cis-Undecaprenyl phosphate <=> UMP + Undecaprenyl-diphospho-N-acetylmuramoyl-L-alanyl-D-glutamyl-meso-2,6-diaminopimeloyl-D-alanyl-D-alanine (R05630, EC 2.7.8.13). Catalysed by phospho-N-acetylmuramoyl-pentapeptide-transferase: F1C58_06695.
  Undecaprenyl-diphospho-N-acetylmuramoyl-L-alanyl-D-glutamyl-meso-2,6-diaminopimeloyl-D-alanyl-D-alanine <=> Undecaprenyl-diphospho-N-acetylmuramoyl-(N-acetylglucosamine)-L-alanyl-D-glutamyl-meso-2,6-diaminopimeloyl-D-alanyl-D-alanine. Undecaprenyl-diphospho-N-acetylmuramoyl-L-alanyl-D-glutamyl-meso-2,6-diaminopimeloyl-D-alanyl-D-alanine + UDP-N-acetyl-alpha-D-glucosamine <=> Undecaprenyl-diphospho-N-acetylmuramoyl-(N-acetylglucosamine)-L-alanyl-D-glutamyl-meso-2,6-diaminopimeloyl-D-alanyl-D-alanine + UDP (R05032, EC 2.4.1.227). Catalysed by UDP-N-acetylglucosamine--N-acetylmuramyl-(pentapeptide) pyrophosphoryl-undecaprenol N-acetylglucosamine transferase: F1C58_06710.
  Sucrose <=> D-Glucose + D-Fructose. Sucrose + H2O <=> D-Fructose + D-Glucose (R00801, EC 3.2.1.10, 3.2.1.20, 3.2.1.26). Catalysed by oligo-1,6-glucosidase: F1C58_09795; alpha-glucosidase: F1C58_01505, F1C58_01515; beta-fructofuranosidase: F1C58_04125.
  Sucrose <=> D-Fructose. Sucrose + Amylose <=> D-Fructose + Amylose (R01823, EC 2.4.1.4). Catalysed by amylosucrase: F1C58_04975.
  UDP-glucose <=> alpha,alpha'-Trehalose 6-phosphate. UDP-glucose + alpha-D-Glucose 6-phosphate <=> UDP + alpha,alpha'-Trehalose 6-phosphate (R02737, EC 2.4.1.15). Catalysed by trehalose 6-phosphate synthase: F1C58_03400.
  alpha,alpha'-Trehalose 6-phosphate <=> alpha,alpha-Trehalose. alpha,alpha'-Trehalose 6-phosphate + H2O <=> alpha,alpha-Trehalose + Orthophosphate (R02778, EC 3.1.3.12). Catalysed by trehalose 6-phosphate phosphatase: otsB (F1C58_03405).
  Cellobiose <=> D-Glucose. Cellobiose + H2O <=> 2 D-Glucose (R00306, EC 3.2.1.21). Catalysed by beta-glucosidase: F1C58_00210; beta-glucosidase: F1C58_00850.
  Cellulose <=> Cellodextrin. Cellulose + H2O <=> Cellulose + Cellodextrin (R11307, EC 3.2.1.4). Catalysed by endoglucanase: F1C58_06155, F1C58_07655.
  Cellodextrin <=> Cellobiose. Cellodextrin + (n-2) H2O <=> (n-2) D-Glucose + Cellobiose (R02887, EC 3.2.1.21). Catalysed by beta-glucosidase: F1C58_00210; beta-glucosidase: F1C58_00850.
  Cellodextrin <=> Cellobiose (R11308, EC 3.2.1.4). Catalysed by endoglucanase: F1C58_06155, F1C58_07655.
  beta-D-Glucoside <=> D-Glucose. beta-D-Glucoside + H2O <=> D-Glucose + ROH (R03527, EC 3.2.1.21). Catalysed by beta-glucosidase: F1C58_00210; beta-glucosidase: F1C58_00850.
  D-Glucuronolactone <=> D-Glucarate. D-Glucuronolactone + NAD+ + 2 H2O <=> D-Glucarate + NADH + H+ (R02957, EC 1.2.1.3). Catalysed by aldehyde dehydrogenase (NAD+): F1C58_05855.
  L-Xylulose <=> L-Xylulose 1-phosphate. ATP + L-Xylulose <=> ADP + L-Xylulose 1-phosphate (R01902, EC 2.7.1.5). Catalysed by rhamnulokinase: F1C58_00635, F1C58_04805.
  L-Arabinose <=> L-Ribulose (R01761, EC 5.3.1.4). Catalysed by L-arabinose isomerase: F1C58_00655, araA (F1C58_01870).
  O-Succinyl-L-homoserine <=> 2-Oxobutanoate. O-Succinyl-L-homoserine + H2O <=> 2-Oxobutanoate + Succinate + Ammonia (R00999, EC 2.5.1.48). Catalysed by cystathionine gamma-synthase: F1C58_01815.
  O-Succinyl-L-homoserine <=> L-Homocysteine. O-Succinyl-L-homoserine + Hydrogen sulfide <=> L-Homocysteine + Succinate (R01288, EC 2.5.1.48). Catalysed by cystathionine gamma-synthase: F1C58_01815.
  Indole-3-acetaldehyde <=> Indole-3-acetate. Indole-3-acetaldehyde + NAD+ + H2O <=> Indole-3-acetate + NADH + H+ (R02678, EC 1.2.1.3). Catalysed by aldehyde dehydrogenase (NAD+): F1C58_05855.
  (Indol-3-yl)acetamide <=> Indole-3-acetate. (Indol-3-yl)acetamide + H2O <=> Indole-3-acetate + Ammonia (R03096, EC 3.5.1.4). Catalysed by amidase: F1C58_03525, F1C58_05195, F1C58_11085.
  L-Formylkynurenine <=> Formylanthranilate. L-Formylkynurenine + H2O <=> Formylanthranilate + L-Alanine (R03936, EC 3.7.1.3). Catalysed by kynureninase: F1C58_01035.
  Anthranilate <=> L-Kynurenine. L-Kynurenine + H2O <=> Anthranilate + L-Alanine (R00987, EC 3.7.1.3). Catalysed by kynureninase: F1C58_01035.
  3-Hydroxyanthranilate <=> Cinnavalininate. 2 3-Hydroxyanthranilate + 4 Oxygen <=> Cinnavalininate + 2 Superoxide + 2 Hydrogen peroxide + 2 H+ (R02670, EC 1.11.1.6). Catalysed by catalase: F1C58_03180.
  Nicotinate D-ribonucleotide <=> Nicotinate. Nicotinate D-ribonucleotide + Diphosphate + ADP + Orthophosphate <=> Nicotinate + 5-Phospho-alpha-D-ribose 1-diphosphate + ATP + H2O + H+ (R01724, EC 6.3.4.21). Catalysed by nicotinate phosphoribosyltransferase: F1C58_04635.
  Nicotinate <=> Nicotinamide. Nicotinamide + H2O <=> Nicotinate + Ammonia (R01268, EC 3.5.1.19). Catalysed by nicotinamidase/pyrazinamidase: F1C58_02640.
  Nicotinate D-ribonucleotide <=> Deamino-NAD+. Deamino-NAD+ + H2O <=> AMP + Nicotinate D-ribonucleotide (R03004, EC 3.6.1.22). Catalysed by NAD+ diphosphatase: nudC (F1C58_11750).
  Nicotinate D-ribonucleotide <=> Nicotinate D-ribonucleoside. Nicotinate D-ribonucleotide + H2O <=> Nicotinate D-ribonucleoside + Orthophosphate (R03346, EC 3.1.3.5). Catalysed by 5'-nucleotidase: F1C58_14650, F1C58_15010; 5'-nucleotidase: F1C58_15340.
  Nicotinate D-ribonucleoside <=> Nicotinate. Nicotinate D-ribonucleoside + Orthophosphate <=> Nicotinate + alpha-D-Ribose 1-phosphate + H+ (R02295, EC 2.4.2.1). Catalysed by purine-nucleoside phosphorylase: F1C58_02860.
  NAD+ <=> NADP+. ATP + NAD+ <=> ADP + NADP+ (R00104, EC 2.7.1.23). Catalysed by NAD+ kinase: F1C58_12835.
  NAD+ <=> NADP+. NADPH + NAD+ + H+ <=> NADP+ + NADH + H+ (R13176, EC 7.1.1.1). Catalysed by proton-translocating NAD(P)+ transhydrogenase subunit alpha: F1C58_07175, F1C58_07180; proton-translocating NAD(P)+ transhydrogenase subunit beta: F1C58_07185.
  dGDP <=> dGTP. dGTP + Pyruvate <=> dGDP + Phosphoenolpyruvate (R01858, EC 2.7.1.40). Catalysed by pyruvate kinase: pyk.
  dGDP <=> dGMP. ATP + dGMP <=> ADP + dGDP (R02090, EC 2.7.4.8). Catalysed by guanylate kinase: F1C58_08155.
  dCDP <=> dCMP. ATP + dCMP <=> ADP + dCDP (R01665, EC 2.7.4.25). Catalysed by CMP/dCMP kinase: cmk.
  Links Enzyme N6-(lipoyl)lysine + 4-Methyl-2-oxopentanoate and [Dihydrolipoyllysine-residue (2-methylpropanoyl)transferase] S-(3-methylbutanoyl)dihydrolipoyllysine. 4-Methyl-2-oxopentanoate + Enzyme N6-(lipoyl)lysine <=> [Dihydrolipoyllysine-residue (2-methylpropanoyl)transferase] S-(3-methylbutanoyl)dihydrolipoyllysine + CO2 (R01702, EC 1.2.4.4). Catalysed by 2-oxoisovalerate dehydrogenase E1 component subunit alpha: pdhA, F1C58_15925; 2-oxoisovalerate dehydrogenase E1 component subunit beta: F1C58_13030, F1C58_15920; 2-oxoisovalerate dehydrogenase E1 component: F1C58_02130.
  1,4-beta-D-Mannan <=> D-Mannose. 1,4-beta-D-Mannan + (n-1) H2O <=> n D-Mannose (R01332, EC 3.2.1.78). Catalysed by mannan endo-1,4-beta-mannosidase: F1C58_08640.
  L-Alanine <=> Pyruvate. L-Alanine + NAD+ + H2O <=> Pyruvate + Ammonia + NADH + H+ (R00396, EC 1.4.1.1). Catalysed by alanine dehydrogenase: ald (F1C58_05680).
  L-Alanine <=> D-Alanine (R00401, EC 5.1.1.1). Catalysed by alanine racemase: F1C58_08565, F1C58_08570, alr (F1C58_09095), alr (F1C58_14060).
  2,3-Dihydroxytoluene <=> 2-Hydroxy-6-keto-2,4-heptadienoate. 2,3-Dihydroxytoluene + Oxygen <=> 2-Hydroxy-6-keto-2,4-heptadienoate (R04089, EC 1.13.11.2). Catalysed by catechol 2,3-dioxygenase: F1C58_15205.
  Oxalate <=> Oxalyl-CoA. ATP + Oxalate + CoA <=> AMP + Diphosphate + Oxalyl-CoA (R01558, EC 6.2.1.8). Catalysed by oxalate---CoA ligase: F1C58_07915.
  4-Guanidinobutanamide <=> 4-Guanidinobutanoate. 4-Guanidinobutanamide + H2O <=> 4-Guanidinobutanoate + Ammonia (R03180, EC 3.5.1.4). Catalysed by amidase: F1C58_03525, F1C58_05195, F1C58_11085.
  Indole <=> L-Tryptophan. L-Serine + Indole <=> L-Tryptophan + H2O (R00674, EC 4.2.1.20). Catalysed by tryptophan synthase alpha chain: F1C58_08045; tryptophan synthase beta chain: trpB.
  Pyridoxal phosphate <=> Pyridoxamine phosphate. Pyridoxamine phosphate + H2O + Oxygen <=> Pyridoxal phosphate + Ammonia + Hydrogen peroxide (R00277, EC 1.4.3.5). Catalysed by pyridoxamine 5'-phosphate oxidase: F1C58_03590, F1C58_05440, pdxH.
  D-Gluconic acid <=> D-Glucono-1,5-lactone. D-Glucono-1,5-lactone + H2O <=> D-Gluconic acid (R01519, EC 3.1.1.17). Catalysed by gluconolactonase: F1C58_12515.
  D-Gluconic acid <=> 6-Phospho-D-gluconate. ATP + D-Gluconic acid <=> ADP + 6-Phospho-D-gluconate (R01737, EC 2.7.1.12). Catalysed by gluconokinase: F1C58_12490.
  O-Phospho-L-serine <=> L-Cysteine. O-Phospho-L-serine + Hydrogen sulfide <=> L-Cysteine + Orthophosphate (R07274, EC 2.5.1.47). Catalysed by cysteine synthase: cysK.
  Thymine <=> Thymidine. Thymidine + Orthophosphate <=> Thymine + 2-Deoxy-D-ribose 1-phosphate (R01570, EC 2.4.2.4). Catalysed by thymidine phosphorylase: F1C58_02815.
  Thymidine <=> dTMP. ATP + Thymidine <=> ADP + dTMP (R01567, EC 2.7.1.21). Catalysed by thymidine kinase: F1C58_02235.
  dTTP <=> dTMP. dTTP + H2O <=> dTMP + Diphosphate (R11323, EC 3.6.1.-). Catalysed by nucleoside triphosphate pyrophosphatase: F1C58_02880.
  Thymidine <=> dTMP. dTMP + H2O <=> Thymidine + Orthophosphate (R01569, EC 3.1.3.5). Catalysed by 5'-nucleotidase: F1C58_14650, F1C58_15010; 5'-nucleotidase: F1C58_15340.
  3-Oxopimeloyl-CoA <=> Glutaryl-CoA. 3-Oxopimeloyl-CoA + CoA <=> Glutaryl-CoA + Acetyl-CoA (R05586, EC 2.3.1.16). Catalysed by acetyl-CoA acyltransferase: F1C58_08485, F1C58_11530.
  Biotin <=> Biotinyl-5'-AMP. ATP + Biotin <=> Diphosphate + Biotinyl-5'-AMP (R01074, EC 6.3.4.15). Catalysed by BirA family transcriptional regulator, biotin operon repressor / biotin---[acetyl-CoA-carboxylase] ligase: F1C58_02915.
  Biotinyl-5'-AMP <=> Holo-[carboxylase]. Biotinyl-5'-AMP + Apo-[carboxylase] <=> AMP + Holo-[carboxylase] (R05145, EC 6.3.4.15). Catalysed by BirA family transcriptional regulator, biotin operon repressor / biotin---[acetyl-CoA-carboxylase] ligase: F1C58_02915.
  Allantoate <=> (S)-Ureidoglycine. Allantoate + H2O <=> (S)-Ureidoglycine + Ammonia + CO2 (R02423, EC 3.5.3.9). Catalysed by allantoate deiminase: F1C58_03540.
  HCO3- <=> CO2. HCO3- + H+ <=> CO2 + H2O (R10092, EC 4.2.1.1). Catalysed by carbonic anhydrase: F1C58_01550, F1C58_12190.
  (S)-Ureidoglycine <=> Glycine. (S)-Ureidoglycine + Glyoxylate <=> Glycine + Oxalureate (R10908, EC 2.6.1.112). Catalysed by (S)-ureidoglycine---glyoxylate transaminase: F1C58_03535.
  ADP-glucose <=> alpha-Maltose 1-phosphate. ADP-glucose + D-Glucose 1-phosphate <=> ADP + alpha-Maltose 1-phosphate (R11530, EC 2.4.1.342). Catalysed by alpha-maltose-1-phosphate synthase: glgA (F1C58_07735).
  alpha-Maltose 1-phosphate <=> Amylose. alpha-Maltose 1-phosphate + Amylose(n) <=> Orthophosphate + Amylose(n+2) (R09994, EC 2.4.99.16). Catalysed by starch synthase (maltosyl-transferring): F1C58_10895.
  Starch <=> Dextrin. Starch <=> Dextrin + Maltose (R02112, EC 3.2.1.1). Catalysed by maltose alpha-D-glucosyltransferase / alpha-amylase: treS (F1C58_07715).
  Maltodextrin <=> Maltose. Maltodextrin + H2O <=> Maltose (R11262, EC 3.2.1.1). Catalysed by maltose alpha-D-glucosyltransferase / alpha-amylase: treS.
  Maltose <=> D-Glucose. Maltose + H2O <=> 2 D-Glucose (R00028, EC 3.2.1.20). Catalysed by alpha-glucosidase: F1C58_01505, F1C58_01515.
  Maltose <=> alpha,alpha-Trehalose (R01557, EC 5.4.99.16). Catalysed by maltose alpha-D-glucosyltransferase / alpha-amylase: treS.
  Maltose <=> alpha-Maltose 1-phosphate. ATP + Maltose <=> ADP + alpha-Maltose 1-phosphate (R09945, EC 2.7.1.175). Catalysed by maltokinase: F1C58_05910.
  L-Ornithine <=> L-Proline. L-Ornithine <=> L-Proline + Ammonia (R00671, EC 4.3.1.12). Catalysed by ornithine cyclodeaminase: F1C58_09475.
  Naringenin <=> Naringenin 7-O-beta-D-glucoside. Naringenin 7-O-beta-D-glucoside + H2O <=> Naringenin + beta-D-Glucose (R13081, EC 3.2.1.21). Catalysed by beta-glucosidase: F1C58_00210; beta-glucosidase: F1C58_00850.
  Tyramine <=> 4-Hydroxyphenylacetaldehyde. Tyramine + H2O + Oxygen <=> 4-Hydroxyphenylacetaldehyde + Ammonia + Hydrogen peroxide (R02382, EC 1.4.3.21). Catalysed by primary-amine oxidase: F1C58_01170.
  1,3-Diaminopropane <=> 3-Aminopropanal. 1,3-Diaminopropane + Oxygen + H2O <=> 3-Aminopropanal + Ammonia + Hydrogen peroxide (R03139, EC 1.4.3.21). Catalysed by primary-amine oxidase: F1C58_01170.
  (S)-4-Hydroxymandelonitrile <=> Dhurrin. Dhurrin + H2O <=> (S)-4-Hydroxymandelonitrile + beta-D-Glucose (R10035, EC 3.2.1.21). Catalysed by beta-glucosidase: F1C58_00210; beta-glucosidase: F1C58_00850.
  L-Ribulose 5-phosphate <=> L-Ribulose. ATP + L-Ribulose <=> ADP + L-Ribulose 5-phosphate (R02439, EC 2.7.1.16). Catalysed by L-ribulokinase: araB.
  Dopamine <=> 3,4-Dihydroxyphenylacetaldehyde. Dopamine + H2O + Oxygen <=> 3,4-Dihydroxyphenylacetaldehyde + Ammonia + Hydrogen peroxide (R04300, EC 1.4.3.21). Catalysed by primary-amine oxidase: F1C58_01170.
  Propanoate <=> Propanoyl-CoA. ATP + Propanoate + CoA <=> AMP + Diphosphate + Propanoyl-CoA (R00925, EC 6.2.1.1). Catalysed by acetyl-CoA synthetase: acs, F1C58_11445.
  Propanoate <=> Propanoyl phosphate. ATP + Propanoate <=> ADP + Propanoyl phosphate (R01353, EC 2.7.2.1). Catalysed by acetate kinase: F1C58_02150.
  D-Tagatose 6-phosphate <=> D-Tagatose 1,6-bisphosphate. D-Tagatose 6-phosphate + ATP <=> D-Tagatose 1,6-bisphosphate + ADP (R03236, EC 2.7.1.11). Catalysed by ATP-dependent phosphofructokinase / diphosphate-dependent phosphofructokinase: F1C58_00490.
